Phenylalanine, tyrosine and tryptophan biosynthesis - Candidatus Arthromitus sp. SFB-mouse-Japan
KEGG pathway asf00400
Organism: Candidatus Arthromitus sp. SFB-mouse-Japan (Prokaryotes > Bacteria > Clostridia > Neoarthromitus)
Derived from the reference map by orthology, which does not show that the pathway is active here.
Class: Metabolism > Amino acid metabolism

## Shikimate pathway, phosphoenolpyruvate + erythrose-4P => chorismate (module M00022, complete in this genome)
Step 1: Phosphoenolpyruvate + D-Erythrose 4-phosphate => 2-Dehydro-3-deoxy-D-arabino-heptonate 7-phosphate. Phosphoenolpyruvate + D-Erythrose 4-phosphate + H2O <=> 2-Dehydro-3-deoxy-D-arabino-heptonate 7-phosphate + Orthophosphate (R01826, EC 2.5.1.54). Catalysed by 3-deoxy-7-phosphoheptulonate synthase: SFBM_1204.
Step 2: 2-Dehydro-3-deoxy-D-arabino-heptonate 7-phosphate => 3-Dehydroquinate. 2-Dehydro-3-deoxy-D-arabino-heptonate 7-phosphate <=> 3-Dehydroquinate + Orthophosphate (R03083, EC 4.2.3.4). Catalysed by 3-dehydroquinate synthase: SFBM_1201.
Step 3: 3-Dehydroquinate <=> 3-Dehydroshikimate. 3-Dehydroquinate <=> 3-Dehydroshikimate + H2O (R03084, EC 4.2.1.10). Catalysed by 3-dehydroquinate dehydratase II: SFBM_0199.
Step 4: 3-Dehydroshikimate <=> Shikimate. Shikimate + NADP+ <=> 3-Dehydroshikimate + NADPH + H+ (R02413, EC 1.1.1.25). Catalysed by shikimate dehydrogenase: SFBM_0198.
Step 5: Shikimate => Shikimate 3-phosphate. ATP + Shikimate <=> ADP + Shikimate 3-phosphate (R02412, EC 2.7.1.71). Catalysed by shikimate kinase: SFBM_0200.
Step 6: Shikimate 3-phosphate <=> 5-O-(1-Carboxyvinyl)-3-phosphoshikimate. Phosphoenolpyruvate + Shikimate 3-phosphate <=> Orthophosphate + 5-O-(1-Carboxyvinyl)-3-phosphoshikimate (R03460, EC 2.5.1.19). Catalysed by 3-phosphoshikimate 1-carboxyvinyltransferase: SFBM_1203.
Step 7: 5-O-(1-Carboxyvinyl)-3-phosphoshikimate => Chorismate. 5-O-(1-Carboxyvinyl)-3-phosphoshikimate <=> Chorismate + Orthophosphate (R01714, EC 4.2.3.5). Catalysed by chorismate synthase: SFBM_1202.

## Further reactions
- Phenylpyruvate <=> L-Phenylalanine. L-Phenylalanine + 2-Oxoglutarate <=> Phenylpyruvate + L-Glutamate (R00694, EC 2.6.1.1). Catalysed by aspartate aminotransferase: SFBM_0761.
- 3-(4-Hydroxyphenyl)pyruvate <=> L-Tyrosine. L-Tyrosine + 2-Oxoglutarate <=> 3-(4-Hydroxyphenyl)pyruvate + L-Glutamate (R00734, EC 2.6.1.1). Catalysed by aspartate aminotransferase: SFBM_0761.

## Modules complete in this genome
- Shikimate pathway, phosphoenolpyruvate + erythrose-4P => chorismate (M00022)
